SRR9220115.asm1 (Gibbons-Lab/2021_microbiome_course_data): Propanoate metabolism
Organism: an organism or community that the file does not name
6 reactions and 4 genes.
The model file names no subsystems; reactions are grouped by the subsystem or pathway that their identifiers have in BiGG, VMH, KEGG or MetaCyc, so a group may be only a fragment of its pathway.

- ATP + Coenzyme A + Propionate (n-C3:0) → AMP + Propanoyl-CoA + Diphosphate in the cytosol. Acetyl-CoA synthase (propionate) (EC 6.2.1.17), encoded by k141_300_74 or k141_31_135.
- Coenzyme A + Propionyladenylate ⇌ AMP + Propanoyl-CoA in the cytosol. PACPT_1, encoded by k141_31_135.
- ATP + Bicarbonate + Propanoyl-CoA → ADP + H+ + (S)-Methylmalonyl-CoA + Phosphate in the cytosol. Propionyl-CoA carboxylase (EC 6.4.1.3), encoded by k141_99_42.
- Flavin adenine dinucleotide oxidized + Propanoyl-CoA ⇌ Flavin adenine dinucleotide reduced + Propenoyl-CoA in the cytosol. PPNDH2, encoded by k141_161_12.
- ATP + Propionate (n-C3:0) ⇌ Propionyladenylate + Diphosphate in the cytosol. APAT_1, encoded by k141_31_135.
- Coenzyme A + (S)-Methylmalonate semialdehyde + Nicotinamide adenine dinucleotide → CO2 + Nicotinamide adenine dinucleotide - reduced + Propanoyl-CoA in the cytosol. (S)-Methylmalonate semialdehyde:NAD+ oxidoreductase (CoA-propanoylating) (EC 1.2.1.27), encoded by k141_161_12.